Cysteine Metabolism in an organism or community that the file does not name
Subsystem of SRR9205936.asm1 (Gibbons-Lab/2021_microbiome_course_data), a genome-scale metabolic model of an organism or community that the file does not name. It holds 17 reactions and 28 genes.
The model file names no subsystems; reactions are grouped by the subsystem or pathway that their identifiers have in BiGG, VMH, KEGG or MetaCyc, so a group may be only a fragment of its pathway.

1. 3-sulfino-alanine transaminase (irreversible), EC 2.6.1.1
   3-Sulfino-L-alanine + 2-Oxoglutarate + H+ <=> 3-Sulfinopyruvate + L-Glutamate  (cytosol)
   Genes: k141_28_22 or k141_29_39

2. Alanyl aminopeptidase (cys-gly), EC 3.4.11.1, 3.4.11.2, 3.4.11.23, 3.4.13.-, 3.4.13.18
   Cys Gly + H2O => L-Cysteine + Glycine  (cytosol)
   Genes: k141_36_103 or k141_66_138 or k141_7_90 or (k141_55_36 and k141_69_59)

3. Cysteine Desulfhydrase, EC 4.4.1.1, 4.4.1.28, 4.4.1.8
   L-Cysteine + H2O => Hydrogen sulfide + Ammonium + Pyruvate  (cytosol)
   Genes: k141_27_273 or k141_28_37 or k141_32_33 or k141_32_34 or k141_66_159

4. Cysteine synthase, EC 2.5.1.47, 2.5.1.65
   O-Acetyl-L-serine + Hydrogen sulfide => Acetate + L-Cysteine + H+  (cytosol)
   Genes: k141_22_37 or k141_25_12 or k141_66_159

5. Cysteine desulfurase
   L-Cysteine <=> L-Alanine + Sulfur  (cytosol)
   Genes: k141_39_189

6. Cysteine transaminase, EC 2.6.1.1, 2.6.1.3
   2-Oxoglutarate + L-Cysteine => L-Glutamate + Mercaptopyruvate  (cytosol)
   Genes: k141_28_22 or k141_29_39 or k141_34_85

7. Cysteine synthase, EC 2.5.1.47, 2.5.1.65
   O-Acetyl-L-serine + Hydrogen sulfide => Acetate + L-Cysteine + H+  (cytosol)
   Genes: k141_25_12

8. ASPA2
   3-Sulfino-L-alanine + 2-Oxoglutarate + H+ => 3-Sulfinopyruvate + L-Glutamate  (cytosol)
   Genes: k141_29_39

9. Sulfate adenyltransferase, EC 2.7.7.4
   ATP + GTP + H2O + Sulfate => Adenosine 5'-phosphosulfate + GDP + Phosphate + Diphosphate  (cytosol)
   Genes: k141_3_48 and k141_3_49

10. Adenylyl-sulfate kinase, EC 2.7.1.25
   Adenosine 5'-phosphosulfate + ATP => ADP + H+ + 3'-Phosphoadenylyl sulfate  (cytosol)
   Genes: k141_3_48 or k141_3_50 or (k141_3_48 and k141_3_49)

11. Phosphoadenylyl-sulfate reductase (thioredoxin), EC 1.8.4.8
   3'-Phosphoadenylyl sulfate + Reduced thioredoxin => 2 H+ + Adenosine 3',5'-bisphosphate + Sulfite + Oxidized thioredoxin  (cytosol)
   Genes: k141_60_47 or k141_72_364 or k141_9_3

12. 3',5'-bisphosphate nucleotidase, EC 3.1.3.7, 3.1.3.97
   H2O + Adenosine 3',5'-bisphosphate => AMP + Phosphate  (cytosol)
   Genes: k141_3_53

13. Sulfite reductase (NADPH2), EC 1.8.1.2
   5 H+ + 3 NADPH + Sulfite => 3 H2O + Hydrogen sulfide + 3 NADP+  (cytosol)
   Genes: k141_27_263 or k141_53_92

14. Serine O-acetyltransferase, EC 2.3.1.30
   Acetyl-CoA + L-Serine <=> O-Acetyl-L-serine + CoA  (cytosol)
   Genes: k141_13_100 or k141_23_119 or k141_73_16

15. Cysteine synthase  Thiosulfate, EC 2.5.1.47, 2.5.1.49, 4.2.99.8
   O-Acetyl-L-serine + Reduced thioredoxin + Thiosulfate => Acetate + L-Cysteine + H+ + Sulfite + Oxidized thioredoxin  (cytosol)
   Genes: k141_25_12 or k141_66_159

16. O-acetyl-L-serine sulfhydrylase, EC 2.5.1.47
   O-Acetyl-L-serine + Thiosulfate => Acetate + S-Sulfo-L-cysteine  (cytosol)
   Genes: k141_25_12 or k141_66_159

17. S-sulfo-L-cysteine sulfite lyase
   2 Reduced glutathione + S-Sulfo-L-cysteine => L-Cysteine + Oxidized glutathione + H+ + Sulfite  (cytosol)

Genes: k141_28_22, k141_29_39, k141_3_48, k141_3_50, k141_3_49, k141_25_12, k141_66_159, k141_36_103, k141_66_138, k141_7_90, k141_55_36, k141_69_59, k141_3_53, k141_27_273, k141_28_37, k141_32_33, k141_32_34, k141_39_189, k141_22_37, k141_34_85, k141_60_47, k141_72_364, k141_9_3, k141_13_100, k141_23_119, k141_73_16, k141_27_263, k141_53_92